One subsystem of AGORA2 Eisenbergiella nov ERR2221178, a genome-scale metabolic model of Eisenbergiella nov ERR2221178, version 2.01: 10 reactions and 9 genes.

- ATP + Nicotinamide adenine dinucleotide => ADP + proton + Nicotinamide adenine dinucleotide phosphate in the cytosol. NAD Kinase (EC 2.7.1.23), encoded by ERR2221178.contigs.RAST.CDS.5914.
- dTTP + Nicotinamide adenine dinucleotide => dTDP + proton + Nicotinamide adenine dinucleotide phosphate in the cytosol. NAD kinase (dTTP) (EC 2.7.1.23), encoded by ERR2221178.contigs.RAST.CDS.5914.
- hydrogenphosphate + N-Ribosylnicotinamide <=> proton + Nicotinamide + alpha-D-Ribose 1-phosphate in the cytosol. Purine-Nucleoside Phosphorylase (EC 2.4.2.-, 2.4.2.1), encoded by ERR2221178.contigs.RAST.CDS.1482 or ERR2221178.contigs.RAST.CDS.5785.
- Water + Nicotinamide => Nicotinate + Ammonium in the cytosol. nicotinamidase (EC 3.5.1.19), encoded by ERR2221178.contigs.RAST.CDS.2033.
- proton + Nicotinate + 5-Phospho-alpha-D-ribose 1-diphosphate => Nicotinate D-ribonucleotide + Diphosphate in the cytosol. NAPRTase (EC 2.4.2.11), encoded by ERR2221178.contigs.RAST.CDS.479.
- ATP + proton + Nicotinate D-ribonucleotide => Deamino-NAD+ + Diphosphate in the cytosol. Nicotinate-Nucleotide Adenylyltransferase (EC 2.7.7.1, 2.7.7.18), encoded by ERR2221178.contigs.RAST.CDS.1396.
- ATP + Deamino-NAD+ + Ammonium => AMP + proton + Nicotinamide adenine dinucleotide + Diphosphate in the cytosol. NAD synthase (nh3) (EC 6.3.1.5, 6.3.5.1), encoded by ERR2221178.contigs.RAST.CDS.1755 or ERR2221178.contigs.RAST.CDS.2381.
- ATP + Deamino-NAD+ + L-glutamine + Water => AMP + L-glutamate + proton + Nicotinamide adenine dinucleotide + Diphosphate in the cytosol. NAD Synthase (Glutamine-Hydrolysing) (EC 6.3.5.1), encoded by ERR2221178.contigs.RAST.CDS.1755 or ERR2221178.contigs.RAST.CDS.2381.
- 5,6-Dimethylbenzimidazole + Nicotinate D-ribonucleotide => N1-(5-Phospho-alpha-D-ribosyl)-5,6-dimethylbenzimidazole + proton + Nicotinate in the cytosol. Nicotinate-nucleotide dimethylbenzimidazole phosphoribosyltransferase (EC 2.4.2.21), encoded by ERR2221178.contigs.RAST.CDS.4941.
- proton + Nicotinate + alpha-D-Ribose 1-phosphate <=> Nicotinate D-ribonucleoside + hydrogenphosphate in the cytosol. nucleotide phosphatase (EC 2.4.2.1), encoded by ERR2221178.contigs.RAST.CDS.1482 or ERR2221178.contigs.RAST.CDS.5785.

Subsystem: NAD metabolism